One subsystem of blankName (saracardoso/Metabolic_Models), a genome-scale metabolic model of Homo sapiens: 4034 reactions and 586 genes (part 7 of 21).

- aspartate [extracellular] + H+ [extracellular] + K+ [cytosol] + 3 Na+ [extracellular] -> aspartate [cytosol] + H+ [cytosol] + K+ [extracellular] + 3 Na+ [cytosol]. MAR05447, encoded by SLC1A3 or SLC1A6 or SLC1A1 or SLC1A2 or SLC1A7. PMID 14530974. Closed in the default model.
- aspartate [extracellular] + Na+ [extracellular] + proline [cytosol] -> aspartate [cytosol] + Na+ [cytosol] + proline [extracellular]. Aspartate Intake by System Asct-1 Transporter, encoded by SLC1A4. PMID 14502423, 11824937. Closed in the default model.
- 2 Na+ [extracellular] + proline [extracellular] -> 2 Na+ [cytosol] + proline [cytosol]. MAR08938, encoded by SLC6A7. Closed in the default model.
- proline [cytosol] + H+ [inner mitochondria] -> H+ [mitochondria] + proline [mitochondria]. MAR05125, no gene assigned. PMID 11004451. Closed in the default model.
- proline [mitochondria] + H+ [inner mitochondria] -> H+ [mitochondria] + proline [cytosol]. MAR05126, no gene assigned. Closed in the default model.
- H+ [lysosome] + proline [lysosome] <-> H+ [cytosol] + proline [cytosol]. Transport of L-Proline   via Proton Symport, Reversible, Lysosomal (EC 1.14.11.2), encoded by SLC36A1. PMID 11390972, 11959859.
- proline [cytosol] -> proline [mitochondria]. Transport of L-Proline, Mitochondrial (EC 1.5.99.8), no gene assigned. Closed in the default model.
- glutamate [extracellular] + Na+ [extracellular] + proline [cytosol] -> glutamate [cytosol] + Na+ [cytosol] + proline [extracellular]. Glutamate Intake by System Asct-1 Transporter, encoded by SLC1A4. PMID 14502423, 11824937. Closed in the default model.
- glutamate [cytosol] + H+ [cytosol] -> glutamate [mitochondria] + H+ [mitochondria]. MAR05122, encoded by SLC25A22 or SLC25A18. PMID 14598172, 8132483. Closed in the default model.
- glutamate [cytosol] <-> glutamate [endoplasmic reticulum]. MAR08888, no gene assigned.
- glutamate [cytosol] + orotate [extracellular] -> glutamate [extracellular] + orotate [cytosol]. Orotate-Glutamate Antiport (EC 3.1.1.31), encoded by SLC22A7. Closed in the default model.
- chloride [extracellular] + glutamate [extracellular] + Na+ [extracellular] -> chloride [cytosol] + glutamate [cytosol] + Na+ [cytosol]. Glutamate Transport by B0At3, encoded by CLTRN and SLC6A18. Closed in the default model.
- orotate [cytosol] <-> orotate [extracellular]. MAR04875, no gene assigned. PMID 7419607.
- H+ [extracellular] + orotate [extracellular] -> H+ [cytosol] + orotate [cytosol]. Orotate Transporter, no gene assigned. PMID 21749716. Closed in the default model.
- chloride [extracellular] + Na+ [extracellular] + proline [extracellular] -> chloride [cytosol] + Na+ [cytosol] + proline [cytosol]. MAR09617, encoded by SLC6A7. Closed in the default model.
- chloride [extracellular] + 2 Na+ [extracellular] + proline [extracellular] -> chloride [cytosol] + 2 Na+ [cytosol] + proline [cytosol]. Transport of L-Proline by the Apical Imino Amino Acid Transporters, encoded by CLTRN and SLC6A20. PMID 19657969, 15632147, 18195088, 18400692. Closed in the default model.
- ornithine [extracellular] + valine [cytosol] -> ornithine [cytosol] + valine [extracellular]. MAR05951, encoded by SLC7A9 and SLC7A6 and SLC3A1. PMID 14770309, 14770310. Closed in the default model.
- Na+ [extracellular] + valine [extracellular] -> Na+ [cytosol] + valine [cytosol]. MAR05314, encoded by SLC6A15 or SLC6A19 or SLC6A14. PMID 12930836, 17322374. Closed in the default model.
- valine [cytosol] -> valine [extracellular]. MAR05089, encoded by (SLC7A8 and SLC3A2) or SLC7A2 or SLC7A5 or SLC36A1 or SLC7A1 or SLC43A1 or SLC7A7 or SLC7A3 or SLC43A2. PMID 12930836, 16288981, 911815, 10049700, 10574970, 11389679, 11557028, 11564694, 12824232, 14574404. Closed in the default model.
- tryptophan [cytosol] + valine [extracellular] -> tryptophan [extracellular] + valine [cytosol]. MAR05529, encoded by SLC7A5 or ABCA1. PMID 14770309, 14770310. Closed in the default model.
- Na+ [extracellular] + tryptophan [extracellular] -> Na+ [cytosol] + tryptophan [cytosol]. MAR05317, encoded by SLC6A19 or SLC6A14. Closed in the default model.
- tryptophan [cytosol] -> tryptophan [extracellular]. MAR05080, encoded by (SLC7A8 and SLC3A2) or SLC7A2 or SLC7A5 or SLC16A10 or SLC36A1 or SLC7A1 or SLC43A1 or SLC7A7 or SLC7A3 or SLC43A2. PMID 12930836, 16288981, 911815, 10049700, 10574970, 11389679, 11557028, 11564694, 12824232, 14574404. Closed in the default model.
- tryptophan [cytosol] + tyrosine [extracellular] <-> tryptophan [extracellular] + tyrosine [cytosol]. MAR05524, encoded by SLC7A5. PMID 14770309, 14770310.
- Na+ [extracellular] + tryptophan [extracellular] + tyrosine [cytosol] -> Na+ [cytosol] + tryptophan [cytosol] + tyrosine [extracellular]. MAR05668, encoded by SLC7A6 or SLC7A5. PMID 14770309, 14770310.
- Na+ [extracellular] + tryptophan [cytosol] + tyrosine [extracellular] -> Na+ [cytosol] + tryptophan [extracellular] + tyrosine [cytosol]. MAR05697, encoded by SLC7A6. PMID 14770309, 14770310.
- Na+ [extracellular] + tryptophan [extracellular] + valine [cytosol] -> Na+ [cytosol] + tryptophan [cytosol] + valine [extracellular]. MAR05673, encoded by SLC7A6 or SLC7A5. PMID 14770309, 14770310.
- Na+ [extracellular] + tryptophan [cytosol] + valine [extracellular] -> Na+ [cytosol] + tryptophan [extracellular] + valine [cytosol]. MAR05772, encoded by SLC7A6. PMID 14770309, 14770310.
- chloride [extracellular] + 2 Na+ [extracellular] + tryptophan [extracellular] -> chloride [cytosol] + 2 Na+ [cytosol] + tryptophan [cytosol]. Transport of L-Tryptophan by Atb0 Transporter, encoded by SLC6A14. PMID 18195088. Closed in the default model.
- tryptophan [cytosol] + 3-hydroxy-L-kynurenine [extracellular] <-> 3-hydroxy-L-kynurenine [cytosol] + tryptophan [extracellular]. Transport of 3-Hydroxy-L-Kynurenine, encoded by SLC7A5.
- chloride [extracellular] + Na+ [extracellular] + tryptophan [extracellular] -> chloride [cytosol] + Na+ [cytosol] + tryptophan [cytosol]. Tyrptophan Transport by B0At3, encoded by CLTRN and SLC6A18. Closed in the default model.
- tyrosine [cytosol] + valine [extracellular] <-> tyrosine [extracellular] + valine [cytosol]. MAR05546, encoded by SLC7A5. PMID 14770309, 14770310.
- Na+ [extracellular] + tyrosine [extracellular] -> Na+ [cytosol] + tyrosine [cytosol]. MAR05318, encoded by SLC6A19 or SLC6A14. Closed in the default model.
- tyrosine [cytosol] -> tyrosine [extracellular]. MAR05074, encoded by (SLC7A8 and SLC3A2) or SLC7A2 or SLC7A5 or SLC16A10 or SLC36A1 or SLC7A1 or SLC43A1 or SLC7A7 or SLC7A3 or SLC43A2. PMID 12930836, 16288981, 911815, 10049700, 10574970, 11389679, 11557028, 11564694, 12824232, 14574404. Closed in the default model.
- Na+ [extracellular] + tyrosine [extracellular] + valine [cytosol] -> Na+ [cytosol] + tyrosine [cytosol] + valine [extracellular]. MAR05703, encoded by SLC7A6. PMID 14770309, 14770310.
- Na+ [extracellular] + tyrosine [cytosol] + valine [extracellular] -> Na+ [cytosol] + tyrosine [extracellular] + valine [cytosol]. MAR05774, encoded by SLC7A6. PMID 14770309, 14770310.
- chloride [extracellular] + 2 Na+ [extracellular] + tyrosine [extracellular] -> chloride [cytosol] + 2 Na+ [cytosol] + tyrosine [cytosol]. Transport of L-Tyrosine by Atb0 Transporter, encoded by SLC6A14. PMID 18195088. Closed in the default model.
- tyrosine [cytosol] + H+ [inner mitochondria] -> H+ [mitochondria] + tyrosine [mitochondria]. MAR05099, no gene assigned. PMID 12930836, 16288981, 911815, 10049700, 10574970, 11389679, 11557028, 11564694, 12824232, 14574404. Closed in the default model.
- tyrosine [cytosol] -> tyrosine [mitochondria]. Vesicular Transport, no gene assigned. PMID 10049700, 10574970, 11389679, 11557028, 11564694, 12824232, 12930836, 14574404, 16288981, 911815.
- chloride [extracellular] + Na+ [extracellular] + tyrosine [extracellular] -> chloride [cytosol] + Na+ [cytosol] + tyrosine [cytosol]. Tyrosine Transport by B0At3, encoded by CLTRN and SLC6A18. Closed in the default model.
- Na+ [extracellular] + threonine [extracellular] + valine [cytosol] -> Na+ [cytosol] + threonine [cytosol] + valine [extracellular]. MAR05794, encoded by SLC7A6. PMID 14770309, 14770310.
- Na+ [extracellular] + threonine [cytosol] + valine [extracellular] -> Na+ [cytosol] + threonine [extracellular] + valine [cytosol]. MAR05779, encoded by SLC7A6. PMID 14770309, 14770310.
- chloride [extracellular] + 2 Na+ [extracellular] + threonine [extracellular] -> chloride [cytosol] + 2 Na+ [cytosol] + threonine [cytosol]. Transport of L-Threonine by Atb0 Transporter, encoded by SLC6A14. PMID 18195088. Closed in the default model.
- ornithine [extracellular] + threonine [cytosol] -> ornithine [cytosol] + threonine [extracellular]. MAR05952, encoded by SLC7A9 and SLC7A6 and SLC3A1. PMID 14770309, 14770310. Closed in the default model.
- threonine [cytosol] -> threonine [mitochondria]. MAR05117, no gene assigned. PMID 911815, 12930836, 16288981. Closed in the default model.
- valine [cytosol] + H+ [inner mitochondria] -> H+ [mitochondria] + valine [mitochondria]. MAR05118, no gene assigned. Closed in the default model.
- valine [cytosol] <-> valine [mitochondria]. Valine Reversible Mitochondrial Transport, no gene assigned. PMID 11004451.
- chloride [extracellular] + 2 Na+ [extracellular] + valine [extracellular] -> chloride [cytosol] + 2 Na+ [cytosol] + valine [cytosol]. MAR09598, encoded by SLC6A9 or SLC6A14. Closed in the default model.
- chloride [extracellular] + Na+ [extracellular] + valine [extracellular] -> chloride [cytosol] + Na+ [cytosol] + valine [cytosol]. Valine Transport by B0At3, encoded by CLTRN and SLC6A18. Closed in the default model.
- lysine [extracellular] + Na+ [extracellular] -> lysine [cytosol] + Na+ [cytosol]. MAR08917, encoded by SLC22A5 or SLC6A14. Closed in the default model.
- chloride [extracellular] + lysine [extracellular] + 2 Na+ [extracellular] -> chloride [cytosol] + lysine [cytosol] + 2 Na+ [cytosol]. MAR09596, encoded by SLC6A9 or SLC6A14. Closed in the default model.
- phenylalanine [cytosol] + H+ [inner mitochondria] -> H+ [mitochondria] + phenylalanine [mitochondria]. MAR05115, no gene assigned.
- phenylalanine [mitochondria] + H+ [inner mitochondria] -> H+ [mitochondria] + phenylalanine [cytosol]. MAR05116, no gene assigned. Closed in the default model.
- phenylalanine [cytosol] + kynurenine [extracellular] -> kynurenine [cytosol] + phenylalanine [extracellular]. Transport of L-Kynurenine, encoded by SLC7A8. Closed in the default model.
- isoleucine [cytosol] + H+ [inner mitochondria] -> H+ [mitochondria] + isoleucine [mitochondria]. MAR05107, no gene assigned. Closed in the default model.
- isoleucine [cytosol] <-> isoleucine [mitochondria]. Transport of Isoleucine, Mitochondrial (EC 1.1.1.42), no gene assigned. PMID 11004451.
- histidine [cytosol] + H+ [inner mitochondria] -> H+ [mitochondria] + histidine [mitochondria]. MAR06325, encoded by SLC25A2. Closed in the default model.
- histidine [mitochondria] + H+ [inner mitochondria] -> H+ [mitochondria] + histidine [cytosol]. MAR06326, encoded by SLC25A2. PMID 14598172, 8132483. Closed in the default model.
- H+ [cytosol] + histidine [extracellular] + Na+ [extracellular] -> H+ [extracellular] + histidine [cytosol] + Na+ [cytosol]. MAR06384, encoded by SLC38A5 or SLC38A2 or SLC6A14. PMID 12845534. Closed in the default model.
- chloride [extracellular] + histidine [extracellular] + 2 Na+ [extracellular] -> chloride [cytosol] + histidine [cytosol] + 2 Na+ [cytosol]. MAR09593, encoded by SLC6A9 or SLC6A14. Closed in the default model.
- sarcosine [cytosol] <-> sarcosine [extracellular]. MAR04982, no gene assigned. PMID 11004451, 4684694, 5096515, 7388024.
- sarcosine [cytosol] <-> sarcosine [mitochondria]. MAR08731, no gene assigned.
- sarcosine [cytosol] -> sarcosine [peroxisome]. MAR03850, no gene assigned. Closed in the default model.
- chloride [extracellular] + glycine [extracellular] + Na+ [extracellular] -> chloride [cytosol] + glycine [cytosol] + Na+ [cytosol]. MAR09616, encoded by SLC6A5 or SLC6A9. Closed in the default model.
- glutamine [cytosol] + H+ [inner mitochondria] -> glutamine [mitochondria] + H+ [mitochondria]. MAR05101, no gene assigned. PMID 11004451, 2015813. Closed in the default model.
- glutamine [mitochondria] + H+ [inner mitochondria] -> glutamine [cytosol] + H+ [mitochondria]. MAR05102, no gene assigned. Closed in the default model.
- glutamine [cytosol] -> glutamine [mitochondria]. L-Glutamine Transport via Electroneutral Transporter, no gene assigned.
- glutamine [extracellular] + H+ [cytosol] + Na+ [extracellular] -> glutamine [cytosol] + H+ [extracellular] + Na+ [cytosol]. MAR06380, encoded by SLC38A5 or SLC38A1 or SLC38A2 or SLC38A4 or SLC6A14. PMID 12845534. Closed in the default model.
- chloride [extracellular] + glutamine [extracellular] + 2 Na+ [extracellular] -> chloride [cytosol] + glutamine [cytosol] + 2 Na+ [cytosol]. Transport of L-Glutamine by Atb0 Transporter, encoded by SLC6A14. PMID 18195088. Closed in the default model.
- chloride [extracellular] + glutamine [extracellular] + Na+ [extracellular] -> chloride [cytosol] + glutamine [cytosol] + Na+ [cytosol]. Glutamine Transport by B0At3, encoded by CLTRN and SLC6A18. Closed in the default model.
- putrescine [extracellular] <-> putrescine [cytosol]. Diffusion of Putriscine into the Endothelial Cells, no gene assigned. PMID 9505881, 11564949.
- putrescine [cytosol] <-> putrescine [mitochondria]. MAR04959, no gene assigned. PMID 1526979.
- alanine [extracellular] + Na+ [extracellular] + trans-4-hydroxy-L-proline [cytosol] -> alanine [cytosol] + Na+ [cytosol] + trans-4-hydroxy-L-proline [extracellular]. Transport of Hydroxy-Proline, encoded by SLC1A4. PMID 14502423, 17475673. Closed in the default model.
- chloride [extracellular] + 2 Na+ [extracellular] + trans-4-hydroxy-L-proline [extracellular] -> chloride [cytosol] + 2 Na+ [cytosol] + trans-4-hydroxy-L-proline [cytosol]. Transport of L-Oh-Proline by the Apical Imino Amino Acid Transporters in Kidney And Intestine, encoded by CLTRN and SLC6A20. PMID 19657969, 15632147, 18195088, 18400692, 19184091. Closed in the default model.
- trans-4-hydroxy-L-proline [extracellular] <-> trans-4-hydroxy-L-proline [mitochondria]. Transport of Trans-4-Hydroxy-L-Proline, no gene assigned.
- alanine [extracellular] + chloride [extracellular] + Na+ [extracellular] -> alanine [cytosol] + chloride [cytosol] + Na+ [cytosol]. Alanine Transport by B0At3, encoded by CLTRN and SLC6A18. Closed in the default model.
- beta-alanine [extracellular] + chloride [extracellular] + 2 Na+ [extracellular] -> beta-alanine [cytosol] + chloride [cytosol] + 2 Na+ [cytosol]. MAR09601, encoded by SLC6A6 or SLC6A9 or SLC6A14. Closed in the default model.
- ATP [cytosol] + 3 beta-alanine [cytosol] + H2O [cytosol] -> ADP [cytosol] + 3 beta-alanine [extracellular] + H+ [cytosol] + Pi [cytosol]. MAR07736, encoded by SLC32A1.
- beta-alanine [extracellular] -> beta-alanine [cytosol]. MAR04952, no gene assigned. PMID 10721894, 11787643, 12269802, 12504794, 16955229, 17401668, 18599538, 3132542, 487087, 551321, 6418146, 7731061, 8010975, 8382624, 8654117, 8899554, 911815, 917262. Closed in the default model.
- beta-alanine [cytosol] <-> beta-alanine [mitochondria]. MAR04953, no gene assigned. PMID 10721894, 11787643, 12269802, 12504794, 16955229, 17401668, 18599538, 3132542, 487087, 551321, 6418146, 7731061, 8010975, 8382624, 8654117, 8899554, 911815, 917262.
- ATP [cytosol] + beta-alanine [cytosol] + H2O [cytosol] -> ADP [cytosol] + beta-alanine [extracellular] + H+ [cytosol] + Pi [cytosol]. B-Alanine Secretion via Secretory Vesicle (ATP Driven) (EC 2.3.1.65), encoded by SLC32A1. PMID 12750892, 15383652. Closed in the default model.
- beta-alanine [extracellular] + 2 chloride [extracellular] + 3 Na+ [extracellular] -> beta-alanine [cytosol] + 2 chloride [cytosol] + 3 Na+ [cytosol]. MAR09602, encoded by SLC6A12. Closed in the default model.
- beta-alanine [extracellular] + H+ [extracellular] -> beta-alanine [cytosol] + H+ [cytosol]. Transport of Beta Alanine by Pat1 in Renal And Intestinal Cells, encoded by SLC36A1. PMID 17123464, 18400692, 11390972, 15345686, 18195088. Closed in the default model.
- betaine [extracellular] + 2 chloride [extracellular] + 3 Na+ [extracellular] -> betaine [cytosol] + 2 chloride [cytosol] + 3 Na+ [cytosol]. MAR09603, encoded by SLC6A12. Closed in the default model.
- 4-aminobutyrate [extracellular] + 2 chloride [extracellular] + 3 Na+ [extracellular] -> 4-aminobutyrate [cytosol] + 2 chloride [cytosol] + 3 Na+ [cytosol]. MAR09604, encoded by SLC6A12. Closed in the default model.
- 3 4-aminobutyrate [cytosol] + ATP [cytosol] + H2O [cytosol] -> 3 4-aminobutyrate [extracellular] + ADP [cytosol] + H+ [cytosol] + Pi [cytosol]. MAR07738, encoded by SLC32A1.
- 4-aminobutyrate [extracellular] + 2 Na+ [extracellular] -> 4-aminobutyrate [cytosol] + 2 Na+ [cytosol]. MAR04691, encoded by SLC6A13 or SLC6A12 or SLC6A11 or SLC6A1. Closed in the default model.
- 4-aminobutyrate [cytosol] <-> 4-aminobutyrate [mitochondria]. MAR04692, no gene assigned.
- 4-aminobutyrate [cytosol] + ATP [cytosol] + H2O [cytosol] -> 4-aminobutyrate [extracellular] + ADP [cytosol] + H+ [cytosol] + Pi [cytosol]. GABA Secretion via Secretory Vesicle (ATP Driven), encoded by SLC32A1. PMID 12750892, 15383652. Closed in the default model.
- 4-aminobutyrate [extracellular] + H+ [extracellular] -> 4-aminobutyrate [cytosol] + H+ [cytosol]. MAR08354, encoded by SLC36A1. Closed in the default model.
- 4-aminobutyrate [extracellular] + chloride [extracellular] + 2 Na+ [extracellular] -> 4-aminobutyrate [cytosol] + chloride [cytosol] + 2 Na+ [cytosol]. MAR09613, encoded by SLC6A13 or SLC6A11 or SLC6A1. Closed in the default model.
- 4-aminobutyrate [extracellular] + chloride [extracellular] + Na+ [extracellular] -> 4-aminobutyrate [cytosol] + chloride [cytosol] + Na+ [cytosol]. GABA Transport by Bgt, encoded by SLC6A12. Closed in the default model.
- chloride [extracellular] + choline [extracellular] + Na+ [extracellular] -> chloride [cytosol] + choline [cytosol] + Na+ [cytosol]. MAR09620, encoded by SLC5A7. Closed in the default model.
- choline [cytosol] <-> choline [extracellular]. MAR04954, encoded by SLC44A1 or SLC22A2 or SLC44A2 or SLC44A5 or SLC44A3 or SLC22A1 or SLC22A5 or SLC44A4. PMID 16636297, 18632827, 8707261.
- choline [extracellular] + Na+ [extracellular] -> choline [cytosol] + Na+ [cytosol]. MAR07734, encoded by SLC5A7. Closed in the default model.
- choline [cytosol] <-> choline [mitochondria]. MAR08657, no gene assigned.
- choline [cytosol] -> choline [nucleus]. MAR08361, no gene assigned. Closed in the default model.
- choline [cytosol] -> choline [Golgi apparatus]. MAR08524, no gene assigned. Closed in the default model.
- choline [cytosol] -> choline [endoplasmic reticulum]. MAR08526, no gene assigned. Closed in the default model.
- 2 chloride [extracellular] + H2O [cytosol] -> 2 chloride [cytosol] + H2O [extracellular]. Chloride Transport via Hydroxide Antiport (2:1) (EC 2.7.3.2), encoded by SLC26A6. PMID 12759755. Closed in the default model.
- chloride [extracellular] + Na+ [extracellular] + taurine [extracellular] -> chloride [cytosol] + Na+ [cytosol] + taurine [cytosol]. Neurotransmitter:Sodium Symporter (Nss) Tcdb:2.A.22.3.3 (EC 2.3.1.86), encoded by SLC6A6. PMID 12719981.
- taurine [cytosol] <-> taurine [peroxisome]. MAR04986, encoded by SLC6A6.
- Na+ [cytosol] + taurine [cytosol] <-> Na+ [peroxisome] + taurine [peroxisome]. MAR05452, encoded by SLC6A6.
- taurine [cytosol] -> taurine [extracellular]. Secretion of Taurine, no gene assigned. PMID 14992263.
- 2 Na+ [extracellular] + taurine [extracellular] -> 2 Na+ [cytosol] + taurine [cytosol]. MAR05451, encoded by SLC6A6.
- H+ [extracellular] + taurine [extracellular] -> H+ [cytosol] + taurine [cytosol]. Transport of Taurine by Pat1, encoded by SLC36A1. PMID 19074966, 18195088, 18400692, 15345686, 17123464, 11416204. Closed in the default model.
- chloride [extracellular] + 2 Na+ [extracellular] + guanidinoacetate [extracellular] -> chloride [cytosol] + guanidinoacetate [cytosol] + 2 Na+ [cytosol]. Transport of Guanidinoacetic Acid, no gene assigned. Closed in the default model.
- guanidinoacetate [extracellular] <-> guanidinoacetate [cytosol]. Transport of Guanidinoacetic Acid, no gene assigned.
- chloride [extracellular] + 2 Na+ [extracellular] + 3-ureidopropionate [extracellular] -> 3-ureidopropionate [cytosol] + chloride [cytosol] + 2 Na+ [cytosol]. Transport of 3-Ureidopropionate, no gene assigned. Closed in the default model.
- chloride [extracellular] + L-carnitine [extracellular] + 2 Na+ [extracellular] -> chloride [cytosol] + L-carnitine [cytosol] + 2 Na+ [cytosol]. Carnitine Transport by Atb0, encoded by SLC6A14. Closed in the default model.
- L-carnitine [cytosol] -> L-carnitine [extracellular]. MAR08676, encoded by SLC22A4 or SLC22A5. Closed in the default model.
- L-carnitine [extracellular] + Na+ [extracellular] -> L-carnitine [cytosol] + Na+ [cytosol]. MAR08677, encoded by SLC22A16 or SLC22A15 or SLC22A5. Closed in the default model.
- butyryl-CoA [mitochondria] + L-carnitine [cytosol] -> butyryl-CoA [cytosol] + L-carnitine [mitochondria]. MAR00158, encoded by ELOVL5 or AGPAT4 or PNPLA3 or TAFAZZIN or LPCAT3 or LPGAT1 or MBOAT7 or ESCO1 or MBOAT2 or EGFR or OXSM or AGPAT3 or SLC33A1 or ELOVL6 or ESCO2 or LPCAT4 or HYAL3 or ELOVL2. PMID 14598172, 6361812, 8132483. Closed in the default model.
- butyryl-CoA [cytosol] -> butyryl-CoA [mitochondria]. MAR00157, no gene assigned. Closed in the default model.
- L-carnitine [mitochondria] + palmitolate [cytosol] <-> L-carnitine [cytosol] + palmitolate [mitochondria]. Transport of Hexadecenoate (N-C16:1) via Carnitine Antiport, Mitochondrial (EC 2.7.1.91), no gene assigned. PMID 22041191.
- L-carnitine [cytosol] -> L-carnitine [mitochondria]. MAR02590, encoded by SLC25A20 or SLC22A5. PMID 10460205, 1296165, 16288981, 17466261, 2199597, 6219439, 6361812, 8353366. Closed in the default model.
- L-carnitine [cytosol] -> L-carnitine [peroxisome]. MAR03026, encoded by SLC22A5. PMID 10460205, 1296165, 16288981, 17466261, 2199597, 6219439, 6361812, 8353366. Closed in the default model.
- L-carnitine [cytosol] + L-palmitoylcarnitine [peroxisome] <-> L-carnitine [peroxisome] + L-palmitoylcarnitine [cytosol]. Facilitated Diffusion, no gene assigned. PMID 14598172, 1735445, 18406340, 1988962, 2351134, 2355017, 6361812, 7892212, 8132483.
- butyryl-CoA + L-carnitine <-> CoA + O-butanoylcarnitine in the peroxisome. Esterification of Butyrylcoa to Butyrylcarnitine for Transport, encoded by CROT. PMID 11356164, 15492013.
- O-butanoylcarnitine [peroxisome] <-> O-butanoylcarnitine [cytosol]. Transport of Bytyrylcarnitine from Peroxisomes, encoded by SLC25A20. PMID 11257506.
- O-butanoylcarnitine [cytosol] -> O-butanoylcarnitine [mitochondria]. Transport of Bytyrylcarnitine into Mitochondrial Matrix, encoded by SLC25A20. PMID 11257506. Closed in the default model.
- O-butanoylcarnitine [extracellular] <-> O-butanoylcarnitine [cytosol]. Transport of Butyryl Carnitine, no gene assigned.
- hexanoyl-CoA + L-carnitine <-> CoA + Hexanoyl Carnitine in the peroxisome. Esterification of Of Hexanoylcoa for Transport into Cytosol, encoded by CROT. PMID 15492013.
- Hexanoyl Carnitine [peroxisome] <-> Hexanoyl Carnitine [cytosol]. Transport of Hexanoylcarnitine into Cytosol, encoded by SLC25A20. PMID 11257506.
- L-palmitoylcarnitine [cytosol] + Na+ [cytosol] -> Na+ [extracellular] + L-palmitoylcarnitine [extracellular]. Transport of L-Palmitoylcarnitine, encoded by SLC22A5.
- L-palmitoylcarnitine [extracellular] -> L-palmitoylcarnitine [cytosol]. Transport of L-Palmitoylcarnitine, no gene assigned. Closed in the default model.
- L-carnitine [cytosol] -> L-carnitine [endoplasmic reticulum]. MAR02777, encoded by SLC22A5. PMID 10460205, 1296165, 16288981, 17466261, 2199597, 6219439, 6361812, 8353366. Closed in the default model.
- arachidonate [cytosol] + L-carnitine [endoplasmic reticulum] -> arachidonate [endoplasmic reticulum] + L-carnitine [cytosol]. Utilized Transport, no gene assigned. PMID 17466261. Closed in the default model.
- H+ [extracellular] + L-carnitine [cytosol] -> H+ [cytosol] + L-carnitine [extracellular]. L-Carnitine Outward Transport (H+ Antiport), encoded by SLC22A4. PMID 12883891. Closed in the default model.
- L-carnitine [extracellular] + palmitolate [cytosol] <-> L-carnitine [cytosol] + palmitolate [extracellular]. Transport of Hexadecenoate (N-C16:1) via Carnitine Antiport (EC 2.7.8.27), no gene assigned. PMID 22041191.
- L-carnitine [cytosol] + linoleic-carnitine [peroxisome] -> L-carnitine [peroxisome] + linoleic-carnitine [cytosol]. Facilitated Diffusion, no gene assigned. PMID 14598172, 1735445, 18406340, 1988962, 2351134, 2355017, 6361812, 7892212, 8132483.
- linoleic-carnitine [cytosol] + Na+ [cytosol] -> Na+ [extracellular] + linoleic-carnitine [extracellular]. Transport of Linoleyl Carnitine, Sodium Symport (EC 3.1.1.4), no gene assigned. Closed in the default model.
- linoleic-carnitine [extracellular] -> linoleic-carnitine [cytosol]. Transport of Linoleyl Carnitine, no gene assigned. Closed in the default model.
- linoleic-carnitine [cytosol] -> linoleic-carnitine [extracellular]. Transport of Linoleyl Carnitine, Diffusion, no gene assigned. Closed in the default model.
- L-carnitine [cytosol] + arachidonyl-carnitine [peroxisome] -> arachidonyl-carnitine [cytosol] + L-carnitine [peroxisome]. Facilitated Diffusion, no gene assigned. PMID 14598172, 1735445, 18406340, 1988962, 2351134, 2355017, 6361812, 7892212, 8132483.
- L-carnitine [endoplasmic reticulum] + palmitate [cytosol] <-> L-carnitine [cytosol] + palmitate [endoplasmic reticulum]. Utilized Transport, no gene assigned. PMID 17466261.
- L-carnitine [endoplasmic reticulum] + oleate [cytosol] <-> L-carnitine [cytosol] + oleate [endoplasmic reticulum]. Utilized Transport, no gene assigned. PMID 17466261.
- gamma-linolenate [endoplasmic reticulum] + L-carnitine [cytosol] -> gamma-linolenate [cytosol] + L-carnitine [endoplasmic reticulum]. Utilized Transport, no gene assigned. PMID 17466261. Closed in the default model.
- ATP [cytosol] + gamma-linolenate [cytosol] + H2O [cytosol] -> ADP [cytosol] + gamma-linolenate [extracellular] + H+ [cytosol] + Pi [cytosol]. MAR00403, encoded by ABCA1. PMID 16858612.
- 0.0001 (10Z)-heptadecenoic acid + 0.0023 (11Z,14Z)-eicosadienoic acid + 0.0003 (11Z,14Z,17Z)-eicosatrienoic acid + 0.0002 (13Z)-eicosenoic acid + 0.003 (13Z)-octadecenoic acid + 0.0001 (13Z,16Z)-docosadienoic acid + 0.0001 (4Z,7Z,10Z,13Z,16Z)-DPA + 0.0001 (6Z,9Z)-octadecadienoic acid + 0.0001 (6Z,9Z,12Z,15Z,18Z)-TPA + 0.0001 (6Z,9Z,12Z,15Z,18Z,21Z)-THA + 0.0001 (7Z)-octadecenoic acid + 0.0004 (7Z)-tetradecenoic acid + 0.0023 (9E)-tetradecenoic acid + 0.0001 (9Z,12Z,15Z,18Z)-TTA + 0.0001 (9Z,12Z,15Z,18Z,21Z)-TPA + 0.0001 10,13,16,19-docosatetraenoic acid + 0.0001 10,13,16-docosatriynoic acid + 0.0001 12,15,18,21-tetracosatetraenoic acid + 0.0001 13,16,19-docosatrienoic acid + 0.0045 7-palmitoleic acid + 0.0002 8,11-eicosadienoic acid + 0.001 9-eicosenoic acid + 0.0037 9-heptadecylenic acid + 0.0008 adrenic acid + 0.0051 arachidonate + 0.0002 behenic acid + 0.0001 cerotic acid + 0.0001 cis-cetoleic acid + 0.0002 cis-erucic acid + 0.0046 cis-gondoic acid + 0.0204 cis-vaccenic acid + 0.0012 DHA + 0.0021 dihomo-gamma-linolenate + 0.0009 DPA + 0.0009 eicosanoate + 0.0001 elaidate + 0.0009 EPA + 0.0005 gamma-linolenate + 0.0001 henicosanoic acid + 0.0061 lauric acid + 0.0001 lignocerate + 0.1573 linoleate + 0.0073 linolenate + 0.0001 margaric acid + 0.0001 mead acid + 0.035 myristic acid + 0.0001 nervonic acid + 0.0001 nonadecylic acid + 0.383 oleate + 0.0004 omega-3-arachidonic acid + 0.2478 palmitate + 0.0395 palmitolate + 0.0039 pentadecylic acid + 0.0001 physeteric acid + 0.0613 stearate + 0.0001 stearidonic acid + 0.0001 tricosanoic acid + 0.0001 tridecylic acid + 0.0001 ximenic acid -> NEFA blood pool out in the extracellular. MAR00016, no gene assigned. Closed in the default model.
- gamma-linolenate [extracellular] -> gamma-linolenate [cytosol]. MAR00400, encoded by SLC27A6 or FABP3 or SLC27A1 or CD36 or SLC27A3 or FABP2 or FABP1 or FABP7 or FABP5 or SLC27A4 or FABP6 or FABP4 or FABP12 or FABP9. PMID 12883891, 12856180, 11023036, 1554704, 18021224, 4553030, 793184, 8725559, 8781017, 12739169. Closed in the default model.
- L-carnitine [endoplasmic reticulum] + stearidonic acid [cytosol] -> L-carnitine [cytosol] + stearidonic acid [endoplasmic reticulum]. Utilized Transport, no gene assigned. PMID 17466261. Closed in the default model.
- L-carnitine [cytosol] + linolenate [endoplasmic reticulum] -> L-carnitine [endoplasmic reticulum] + linolenate [cytosol]. Utilized Transport, no gene assigned. PMID 17466261. Closed in the default model.
- L-carnitine [endoplasmic reticulum] + linoleate [cytosol] -> L-carnitine [cytosol] + linoleate [endoplasmic reticulum]. Utilized Transport, no gene assigned. PMID 17466261. Closed in the default model.
- dihomo-gamma-linolenate [endoplasmic reticulum] + L-carnitine [cytosol] -> dihomo-gamma-linolenate [cytosol] + L-carnitine [endoplasmic reticulum]. Utilized Transport, no gene assigned. PMID 17466261. Closed in the default model.
- ATP [cytosol] + dihomo-gamma-linolenate [cytosol] + H2O [cytosol] -> ADP [cytosol] + dihomo-gamma-linolenate [extracellular] + H+ [cytosol] + Pi [cytosol]. MAR00407, encoded by ABCA1. PMID 16858612. Closed in the default model.
- dihomo-gamma-linolenate [extracellular] -> dihomo-gamma-linolenate [cytosol]. MAR00404, encoded by SLC27A6 or FABP3 or SLC27A1 or CD36 or SLC27A3 or FABP2 or FABP1 or FABP7 or FABP5 or SLC27A4 or FABP6 or FABP4 or FABP12 or FABP9. PMID 12856180, 12883891, 11023036, 1554704, 18021224, 4553030, 793184, 8725559, 8781017, 12739169.
- L-carnitine [endoplasmic reticulum] + palmitolate [cytosol] -> L-carnitine [cytosol] + palmitolate [endoplasmic reticulum]. Utilized Transport, no gene assigned. PMID 17466261. Closed in the default model.
- ATP [cytosol] + H2O [cytosol] + linolenate [cytosol] -> ADP [cytosol] + H+ [cytosol] + linolenate [extracellular] + Pi [cytosol]. MAR00351, encoded by ABCA1. PMID 16858612. Closed in the default model.
- linolenate [extracellular] -> linolenate [cytosol]. MAR00348, encoded by SLC27A6 or FABP3 or SLC27A1 or CD36 or SLC27A3 or FABP2 or FABP1 or FABP7 or FABP5 or SLC27A4 or FABP6 or FABP4 or FABP12 or FABP9. PMID 12883891, 12856180, 11023036, 1554704, 18021224, 4553030, 793184, 8725559, 8781017, 12739169.
- 2 oleate [cytosol] <-> 2 oleate [endoplasmic reticulum]. Transport of Octadecenoyl Coeznyme A into the Enterocytes, encoded by FABP1. PMID 9555061, 18511927, 9054409, 9082452, 19019918.
- palmitate [endoplasmic reticulum] -> palmitate [cytosol]. Palmitate Er Export, no gene assigned.
- ATP [cytosol] + H2O [cytosol] + palmitate [cytosol] -> ADP [cytosol] + H+ [cytosol] + palmitate [extracellular] + Pi [cytosol]. MAR00224, encoded by ABCA1. PMID 16858612.
- palmitate [extracellular] -> palmitate [cytosol]. MAR00216, encoded by SLC27A6 or FABP3 or SLC27A1 or CD36 or SLC27A3 or FABP2 or FABP1 or FABP7 or FABP5 or SLC27A4 or FABP6 or FABP4 or FABP12 or FABP9. PMID 12883891, 12856180, 11023036, 1554704, 18021224, 4553030, 793184, 8725559, 8781017, 12739169. Closed in the default model.
- ATP [cytosol] + H2O [cytosol] + palmitate [cytosol] -> ADP [cytosol] + H+ [cytosol] + palmitate [peroxisome] + Pi [cytosol]. ATP-Binding Cassette (ABC) Tcdb:3.A.1.203.3, encoded by ABCD1. PMID 18619829.
- palmitate [peroxisome] -> palmitate [cytosol]. MAR09678, no gene assigned.
- Na+ [extracellular] + palmitate [extracellular] -> Na+ [cytosol] + palmitate [cytosol]. MAR08939 (EC 6.2.1.-), encoded by SLC27A6 or SLC27A1 or SLC27A3 or SLC27A4. Closed in the default model.
- ATP [cytosol] + CoA [cytosol] + palmitate [extracellular] -> AMP [cytosol] + palmitoyl-CoA [cytosol] + PPi [cytosol]. Transport of Hexadecanoate, encoded by SLC27A4. PMID 10518211, 20086080, 12856180, 26635907.
- ATP [cytosol] + H2O [cytosol] + palmitoyl-CoA [cytosol] -> ADP [cytosol] + H+ [cytosol] + palmitoyl-CoA [peroxisome] + Pi [cytosol]. MAR03011, encoded by IDH3G or PDZD4 or ABCD1 or SLC6A8 or PNCK or DUSP9 or SSR4 or SRPK3 or BCAP31 or PLXNB3 or L1CAM. PMID 18619829. Closed in the default model.
- palmitoyl-CoA [cytosol] <-> palmitoyl-CoA [peroxisome]. Fatty Acid Intracellular Transport, no gene assigned.
- 2 palmitoyl-CoA [cytosol] <-> 2 palmitoyl-CoA [endoplasmic reticulum]. Transport of Palmitoyl Coenzyme A, encoded by FABP1. PMID 9555061, 18511927, 9054409, 9082452, 19019918.
- palmitolate [extracellular] -> palmitolate [cytosol]. MAR00225, encoded by SLC27A6 or FABP3 or SLC27A1 or CD36 or SLC27A3 or FABP2 or FABP1 or FABP7 or FABP5 or SLC27A4 or FABP6 or FABP4 or FABP12 or FABP9. PMID 12856180, 12883891, 11023036, 1554704, 18021224, 4553030, 793184, 8725559, 8781017, 12739169. Closed in the default model.
- ATP [cytosol] + H2O [cytosol] + palmitolate [cytosol] -> ADP [cytosol] + H+ [cytosol] + palmitolate [extracellular] + Pi [cytosol]. MAR00231, encoded by ABCA1. PMID 16858612. Closed in the default model.
- prostaglandin F1alpha [cytosol] -> prostaglandin F1alpha [extracellular]. MAR06270, encoded by SLC22A10. PMID 12883891, 12856180, 11023036, 1554704, 18021224, 4553030, 793184, 8725559, 8781017, 12739169. Closed in the default model.
- glutathionyl-leukotriene C4 [cytosol] + HCO3- [cytosol] + prostaglandin F1alpha [extracellular] -> glutathionyl-leukotriene C4 [extracellular] + HCO3- [extracellular] + prostaglandin F1alpha [cytosol]. MAR06196, encoded by SLCO1B1. PMID 14579113, 11076396. Closed in the default model.
- HCO3- [cytosol] + prostaglandin F1alpha [extracellular] + S-glutathionyl-2-4-dinitrobenzene [cytosol] -> HCO3- [extracellular] + prostaglandin F1alpha [cytosol] + S-glutathionyl-2-4-dinitrobenzene [extracellular]. MAR06197, encoded by SLCO1B1. PMID 14579113, 11076396. Closed in the default model.
- HCO3- [cytosol] + prostaglandin F1alpha [extracellular] + S-glutathionyl-ethacrynic acid [cytosol] -> HCO3- [extracellular] + prostaglandin F1alpha [cytosol] + S-glutathionyl-ethacrynic acid [extracellular]. MAR06198, encoded by SLCO1B1. PMID 14579113, 11076396. Closed in the default model.
- prostaglandin B2 [cytosol] -> prostaglandin B2 [extracellular]. MAR06262, encoded by SLC22A10. PMID 12883891, 12856180, 11023036, 1554704, 18021224, 4553030, 793184, 8725559, 8781017, 12739169. Closed in the default model.
- glutathionyl-leukotriene C4 [cytosol] + HCO3- [cytosol] + prostaglandin B2 [extracellular] -> glutathionyl-leukotriene C4 [extracellular] + HCO3- [extracellular] + prostaglandin B2 [cytosol]. MAR06172, encoded by SLCO1B1. PMID 14579113, 11076396. Closed in the default model.
- HCO3- [cytosol] + prostaglandin B2 [extracellular] + S-glutathionyl-2-4-dinitrobenzene [cytosol] -> HCO3- [extracellular] + prostaglandin B2 [cytosol] + S-glutathionyl-2-4-dinitrobenzene [extracellular]. MAR06173, encoded by SLCO1B1. PMID 14579113, 11076396. Closed in the default model.
- HCO3- [cytosol] + prostaglandin B2 [extracellular] + S-glutathionyl-ethacrynic acid [cytosol] -> HCO3- [extracellular] + prostaglandin B2 [cytosol] + S-glutathionyl-ethacrynic acid [extracellular]. MAR06174, encoded by SLCO1B1. PMID 14579113, 11076396. Closed in the default model.
- leukotriene B4 [cytosol] -> leukotriene B4 [extracellular]. MAR06255, encoded by SLC22A10. PMID 12883891, 12856180, 11023036, 1554704, 18021224, 4553030, 793184, 8725559, 8781017, 12739169. Closed in the default model.
- glutathionyl-leukotriene C4 [cytosol] + HCO3- [cytosol] + leukotriene B4 [extracellular] -> glutathionyl-leukotriene C4 [extracellular] + HCO3- [extracellular] + leukotriene B4 [cytosol]. MAR06151, encoded by SLCO1B1. PMID 14579113, 11076396. Closed in the default model.
- leukotriene B4 [cytosol] <-> leukotriene B4 [peroxisome]. MAR01104, no gene assigned.
- leukotriene B4 [cytosol] <-> leukotriene B4 [endoplasmic reticulum]. MAR08915, no gene assigned.
- HCO3- [cytosol] + leukotriene B4 [extracellular] + S-glutathionyl-2-4-dinitrobenzene [cytosol] -> HCO3- [extracellular] + leukotriene B4 [cytosol] + S-glutathionyl-2-4-dinitrobenzene [extracellular]. MAR06152, encoded by SLCO1B1. PMID 14579113, 11076396. Closed in the default model.
- HCO3- [cytosol] + leukotriene B4 [extracellular] + S-glutathionyl-ethacrynic acid [cytosol] -> HCO3- [extracellular] + leukotriene B4 [cytosol] + S-glutathionyl-ethacrynic acid [extracellular]. MAR06153, encoded by SLCO1B1. PMID 14579113, 11076396. Closed in the default model.
- ATP [cytosol] + glutathionyl-leukotriene C4 [cytosol] + H2O [cytosol] -> ADP [cytosol] + glutathionyl-leukotriene C4 [extracellular] + H+ [cytosol] + Pi [cytosol]. MAR05443, encoded by ABCC5. Closed in the default model.
- arachidonate [extracellular] + glutathionyl-leukotriene C4 [cytosol] + HCO3- [cytosol] -> arachidonate [cytosol] + glutathionyl-leukotriene C4 [extracellular] + HCO3- [extracellular]. MAR06123, encoded by SLCO1B1. PMID 14579113, 11076396. Closed in the default model.
- arachidonate [cytosol] + ATP [cytosol] + H2O [cytosol] -> ADP [cytosol] + arachidonate [extracellular] + H+ [cytosol] + Pi [cytosol]. MAR00411, encoded by ABCA1. PMID 16858612. Closed in the default model.
- arachidonate [extracellular] -> arachidonate [cytosol]. MAR00408, encoded by SLC27A6 or FABP3 or SLC27A1 or CD36 or SLC27A3 or FABP2 or FABP1 or FABP7 or FABP5 or SLC27A4 or FABP6 or FABP4 or FABP12 or FABP9. PMID 12883891, 12856180, 11023036, 1554704, 18021224, 4553030, 793184, 8725559, 8781017, 12739169. Closed in the default model.
- arachidonate [cytosol] <-> arachidonate [nucleus]. MAR00984, no gene assigned.
- arachidonate [cytosol] -> arachidonate [endoplasmic reticulum]. Intracellular Transport, no gene assigned. Closed in the default model.

Subsystem: Transport reactions